41276.4 (emmamglass/ProbioticsAndWomensHealth): Arachidonic acid metabolism
Organism: Brevundimonas vesicularis
7 reactions and 3 genes.
The model file names no subsystems; reactions are grouped by the subsystem or pathway that their identifiers have in BiGG, VMH, KEGG or MetaCyc, so a group may be only a fragment of its pathway.
Identifiers like bvc:CEP68_09825 are KEGG genes, often of other species, which seem to stand in for this genome's matching genes.

1. (7E,9E,11Z,14Z)-(5S,6S)-5,6-Epoxyicosa-7,9,11,14-Tetraenoate Hydrolase, EC 3.3.2.6
   Leukotriene B4 -> LTA4 + H2O  (cytosol)
   Genes: bvc:CEP68_09825

2. Glutathione: 15-HPETE oxidoreductase, EC 1.11.1.9
   15(S)-HPETE + 2 GSH -> 15(S)-HETE + H2O + Oxidized glutathione  (cytosol)
   Genes: bvc:CEP68_16225

3. Glutathione: 5-HPETE oxidoreductase, EC 1.11.1.9
   5(S)-HPETE + 2 GSH -> 5-HETE + H2O + Oxidized glutathione  (cytosol)
   Genes: bvc:CEP68_16225

4. 5,6-EET hydrolase, EC 3.3.2.10
   5,6-DHET -> 5,6-EET + H2O  (cytosol)
   Genes: tbh:Tbon_07320

5. 11,12-EET hydrolase, EC 3.3.2.10
   11,12-DHET -> 11,12-EET + H2O  (cytosol)
   Genes: tbh:Tbon_07320

6. 8,9-EET hydrolase, EC 3.3.2.10
   8,9-DHET -> 8,9-EET + H2O  (cytosol)
   Genes: tbh:Tbon_07320

7. 14,15-EET hydrolase, EC 3.3.2.10
   14,15-DHET -> 14,15-EET + H2O  (cytosol)
   Genes: tbh:Tbon_07320